1262991.0 (lanl/friendlyNets): superpathway of chorismate metabolism
Organism: Firmicutes bacterium CAG:882
4 reactions and 1 gene.
The model file names no subsystems; reactions are grouped by the subsystem or pathway that their identifiers have in BiGG, VMH, KEGG or MetaCyc, so a group may be only a fragment of its pathway.

1. GTP 7,8-8,9-dihydrolase (rxn00299_c0), EC 3.5.4.16
   H2O + GTP => Formate + H+ + 7,8-Dihydroneopterin 3'-triphosphate  (cytosol)
   Genes: CDD66761.1

2. 1,4-dihydroxy-2-naphthoate octaprenyltransferase (rxn08333_c0), EC 2.5.1.74
   1-4-Dihydroxy-2-naphthoate + Farnesylfarnesylgeraniol => 2-Demethylmenaquinol 8 + CO2 + PPi  (cytosol)

3. S-adenosylmethione:2-demthylmenaquinole methyltransferase (menaquinone 8) (rxn08130_c0), EC 2.1.1.163
   S-Adenosyl-L-methionine + 2-Demethylmenaquinol 8 => S-Adenosyl-homocysteine + H+ + Menaquinol 8  (cytosol)

4. 5-demethylubiquinone-8 methyltransferase (rxn40674_c0), EC 2.1.1.64
   S-Adenosyl-L-methionine + 2-Octaprenyl-3-methyl-5-hydroxy-6-methoxy-1,4-benzoquinone => S-Adenosyl-homocysteine + H+ + Ubiquinol-8  (cytosol)